Reactions with no subsystem in an organism or community that the file does not name (part 1 of 3)
Subsystem of HOT1A3_RAST_annotation_nogap_model_SEED_model (wosnat/HOT1A3-model), a genome-scale metabolic model of an organism or community that the file does not name. It holds 401 reactions and 312 genes.

1. citrate hydroxymutase, EC 4.2.1.3
   Citrate -> Isocitrate  (cytosol_0)
   Genes: ACZ81_RS03425 or ACZ81_RS03455

2. succinate dehyrdogenase
   FADH2 + Ubiquinone-8 -> FAD + H+ + Ubiquinol-8  (cytosol_0)
   Genes: ACZ81_RS09775 or ACZ81_RS09785 or ACZ81_RS09790 or ACZ81_RS09780

3. D glucose 6 phosphate aldose ketose isomerase, EC 5.3.1.9
   D-glucose-6-phosphate <-> D-fructose-6-phosphate  (cytosol_0)
   Genes: ACZ81_RS15045

4. ADP:D-fructose-6-phosphate 1-phosphotransferase, EC 2.7.1.146
   ADP + D-fructose-6-phosphate <-> AMP + 2 H+ + D-fructose-1,6-bisphosphate  (cytosol_0)
   Genes: ACZ81_RS14565

5. Dihydrolipoamide:NAD+ oxidoreductase, EC 1.8.1.4
   NAD + Dihydrolipoamide <-> NADH + H+ + Lipoamide  (cytosol_0)
   Genes: ACZ81_RS14645

6. protein dithiol NADP plus oxidoreductase, EC 1.8.1.8
   NADP + Protein dithiol <-> NADPH + H+ + Protein disulfide  (cytosol_0)
   Genes: ACZ81_RS19100

7. Biotin synthase, EC 2.8.1.6
   S-Adenosyl-L-methionine + S + Dethiobiotin -> L-Methionine + H+ + BIOT + 5'-Deoxyadenosine  (cytosol_0)
   Genes: ACZ81_RS06665

8. aminopeptidase, EC 3.4.13.18
   H2O + Gly-Met <-> Glycine + L-Methionine  (cytosol_0)
   Genes: ACZ81_RS15625 or ACZ81_RS17795 or ACZ81_RS15925 or ACZ81_RS04825 or ACZ81_RS10220 or ACZ81_RS11945

9. aminopeptidase, EC 3.4.13.18
   H2O + gly-asp-L <-> Glycine + L-Aspartate  (cytosol_0)
   Genes: ACZ81_RS15625 or ACZ81_RS17795 or ACZ81_RS15925 or ACZ81_RS04825 or ACZ81_RS10220 or ACZ81_RS11945

10. Gly-Phe aminopeptidase, EC 3.4.11.2
   H2O + Gly-Phe <-> Glycine + L-Phenylalanine  (cytosol_0)
   Genes: ACZ81_RS15925 or ACZ81_RS17795 or ACZ81_RS15625 or ACZ81_RS11945 or ACZ81_RS10220 or ACZ81_RS04825

11. aminopeptidase, EC 3.4.13.18
   H2O + L-alanylglycine <-> Glycine + L-Alanine  (cytosol_0)
   Genes: ACZ81_RS11945 or ACZ81_RS04825 or ACZ81_RS10220 or ACZ81_RS15925 or ACZ81_RS17795 or ACZ81_RS15625

12. Gly-Try aminopeptidase, EC 3.4.11.2
   H2O + Gly-Tyr <-> Glycine + L-Tyrosine  (cytosol_0)
   Genes: ACZ81_RS11945 or ACZ81_RS04825 or ACZ81_RS10220 or ACZ81_RS15925 or ACZ81_RS15625 or ACZ81_RS17795

13. aminopeptidase, EC 3.4.13.18
   H2O + Gly-Gln <-> Glycine + L-Glutamine  (cytosol_0)
   Genes: ACZ81_RS04825 or ACZ81_RS10220 or ACZ81_RS11945 or ACZ81_RS17795 or ACZ81_RS15625 or ACZ81_RS15925

14. Gly-Cys aminopeptidase, EC 3.4.11.2
   H2O + Gly-Cys <-> Glycine + L-Cysteine  (cytosol_0)
   Genes: ACZ81_RS11945 or ACZ81_RS10220 or ACZ81_RS04825 or ACZ81_RS15925 or ACZ81_RS17795 or ACZ81_RS15625

15. methionyl aminopeptidase
   H2O + gly-glu-L <-> L-Glutamate + Glycine  (cytosol_0)
   Genes: ACZ81_RS04825 or ACZ81_RS10220 or ACZ81_RS11945 or ACZ81_RS17795 or ACZ81_RS15625 or ACZ81_RS15925

16. methionyl aminopeptidase
   H2O + ala-L-glu-L <-> L-Glutamate + L-Alanine  (cytosol_0)
   Genes: ACZ81_RS15925 or ACZ81_RS15625 or ACZ81_RS17795 or ACZ81_RS11945 or ACZ81_RS04825 or ACZ81_RS10220

17. 4-Hydroxy-L-glutamate:2-oxoglutarate aminotransferase, EC 2.6.1.23
   2-Oxoglutarate + 4-Hydroxy-L-glutamate <-> L-Glutamate + 4-Hydroxy-2-oxoglutarate  (cytosol_0)
   Genes: ACZ81_RS10510 or ACZ81_RS11065 or ACZ81_RS11380

18. ATP:L-glutamate 1-phosphotransferase, EC 2.7.2.13
   ATP + L-Glutamate + H+ -> ADP + L-Glutamyl 1-phosphate  (cytosol_0)
   Genes: ACZ81_RS03945

19. GramNegativeBiomass auto biomass
   0.00280616 Heme + 0.0841036 CTP + 0.00280616 S-Adenosyl-L-methionine + 0.00280616 Spermidine + 0.00280616 Putrescine + 0.00280616 CoA + 0.00280616 Sulfate + 0.127801 L-Methionine + 0.285438 L-Lysine + 0.352233 L-Valine + 0.241799 L-Isoleucine + 0.00280616 5-Methyltetrahydrofolate + 0.0250106 core oligosaccharide lipid A + 0.200831 L-Asparagine + 0.00280616 Pyridoxal phosphate + 0.50987 Glycine + 0.00280616 Cl- + 0.375389 L-Leucine + 0.00280616 Tetrahydrofolate + 0.00280616 Co2+ + 0.00280616 Mg + 0.00280616 NADP + 0.0761465 L-Cysteine + 0.00280616 2-Demethylmenaquinone 8 + 0.00280616 Zn2+ + 0.0908319 UTP + 0.120677 L-Tyrosine + 0.00280616 10-Formyltetrahydrofolate + 0.0177198 dATP + 0.154519 L-Phenylalanine + 0.200831 L-Aspartate + 0.427934 L-Alanine + RNA transcription + 0.0472019 L-Tryptophan + 0.00280616 FAD + 35.5403 H2O + 0.0311453 Stearoylcardiolipin (B. subtilis) + Protein biosynthesis + 0.211073 L-Threonine + 0.0250106 Bactoprenyl diphosphate + 0.135407 GTP + 0.00280616 Ca2+ + 0.00280616 BIOT + 0.00280616 ACP + 0.0311453 phosphatidylethanolamine dioctadecanoyl + 0.00280616 Ubiquinone-8 + 0.00280616 Cu2+ + 0.179456 L-Serine + 40.1102 ATP + 0.00280616 Riboflavin + 0.00280616 K+ + 0.0143233 dCTP + 0.0311453 Phosphatidylglycerol dioctadecanoyl + DNA replication + 0.0177198 TTP + 0.00280616 Mn2+ + 0.00280616 Calomide + 0.0143233 dGTP + 0.0250106 Peptidoglycan polymer (n subunits) + 0.219088 L-Glutamine + 0.00280616 Menaquinone 8 + 0.00280616 TPP + 0.00280616 fe3 + 0.00280616 Siroheme + 0.00280616 GSH + 0.00280616 Fe2+ + 0.184355 L-Proline + 0.00280616 UDP-N-acetylglucosamine + 0.00280616 NAD + 0.219088 L-Glutamate + 0.00280616 FMN + 0.0792636 L-Histidine + 0.246697 L-Arginine -> 0.00280616 Cobinamide + 40 ADP + 0.0250106 Peptidoglycan polymer (n-1 subunits) + 39.9972 Phosphate + 40 H+ + Biomass + 0.00280616 Dimethylbenzimidazole + 0.00280616 apo-ACP + 0.484604 PPi  (cytosol_0)

20. Peptidoglycan subunit synthesis
   Undecaprenyl-diphospho-N-acetylmuramoyl--N-acetylglucosamine-L-ala-D-glu-meso-2-6-diaminopimeloyl-D-ala-D-ala + Peptidoglycan polymer (n-1 subunits) <-> Bactoprenyl diphosphate + Peptidoglycan polymer (n subunits)  (cytosol_0)
   Genes: ACZ81_RS01785 or ACZ81_RS01990

21. methionyl aminopeptidase
   H2O + ala-L-Thr-L <-> L-Alanine + L-Threonine  (cytosol_0)
   Genes: ACZ81_RS17795 or ACZ81_RS15625 or ACZ81_RS15925 or ACZ81_RS04825 or ACZ81_RS10220 or ACZ81_RS11945

22. aminopeptidase, EC 3.4.13.18
   H2O + Ala-Gln <-> L-Alanine + L-Glutamine  (cytosol_0)
   Genes: ACZ81_RS15925 or ACZ81_RS15625 or ACZ81_RS17795 or ACZ81_RS11945 or ACZ81_RS04825 or ACZ81_RS10220

23. aminopeptidase, EC 3.4.13.18
   H2O + ala-L-asp-L <-> L-Alanine + L-Aspartate  (cytosol_0)
   Genes: ACZ81_RS11945 or ACZ81_RS10220 or ACZ81_RS04825 or ACZ81_RS15925 or ACZ81_RS15625 or ACZ81_RS17795

24. L-Alanine:2-oxo-acid aminotransferase, EC 2.6.1.12
   L-Alanine + 2-Oxo acid <-> Pyruvate + H+ + L-Amino acid  (cytosol_0)
   Genes: ACZ81_RS18845

25. 2-Acetolactate pyruvate-lyase (carboxylating), EC 2.2.1.6
   TPP + ALCTT <-> Pyruvate + 2-Hydroxyethyl-ThPP  (cytosol_0)
   Genes: ACZ81_RS18265 or ACZ81_RS02225 or ACZ81_RS02230

26. (S)-2-Aceto-2-hydroxybutanoate pyruvate-lyase (carboxylating), EC 2.2.1.6
   2-Oxobutyrate + 2-Hydroxyethyl-ThPP <-> TPP + 2-Aceto-2-hydroxybutanoate  (cytosol_0)
   Genes: ACZ81_RS18265 or ACZ81_RS02225 or ACZ81_RS02230

27. alpha,beta-Dihydroxyethyl-TPP:formaldehyde glycolaldehydetransferase, EC 2.2.1.3
   Formaldehyde + 2-(1,2-Dihydroxyethyl)-TPP <-> TPP + Glycerone  (cytosol_0)
   Genes: ACZ81_RS13000

28. D xylulose 5 phosphate thiamin diphosphate glycolaldehydetransferase, EC 2.2.1.1, 2.2.1.3
   TPP + D-Xylulose5-phosphate <-> Glyceraldehyde3-phosphate + 2-(1,2-Dihydroxyethyl)-TPP  (cytosol_0)
   Genes: ACZ81_RS13000

29. N-Acyl-L-amino-acid amidohydrolase, EC 3.5.1.14
   H2O + N-Acyl-L-amino acid <-> Carboxylic acid + H+ + L-Amino acid  (cytosol_0)
   Genes: ACZ81_RS07465 or ACZ81_RS13310

30. 1,2-Diacyl-3-beta-D-galactosyl-sn-glycerol acylhydrolase, EC 3.1.1.26
   2 H2O + MGDG <-> 2 Carboxylic acid + 2 H+ + Galactosylglycerol  (cytosol_0)
   Genes: ACZ81_RS18245

31. O-Acylcarnitine acylhydrolase, EC 3.1.1.28
   H2O + O-Acylcarnitine <-> Carboxylic acid + H+ + Carnitine  (cytosol_0)
   Genes: ACZ81_RS11750

32. N-Acyl-D-aspartate amidohydrolase, EC 3.5.1.83
   H2O + N-Acyl-D-aspartate <-> Carboxylic acid + D-Aspartate  (cytosol_0)
   Genes: ACZ81_RS07880

33. aminopeptidase, EC 3.4.13.18
   H2O + Ala-His <-> L-Alanine + L-Histidine  (cytosol_0)
   Genes: ACZ81_RS04825 or ACZ81_RS10220 or ACZ81_RS11945 or ACZ81_RS17795 or ACZ81_RS15625 or ACZ81_RS15925

34. methionyl aminopeptidase
   H2O + H+ + met-L-ala-L <-> L-Alanine + L-Methionine  (cytosol_0)
   Genes: ACZ81_RS11945 or ACZ81_RS04825 or ACZ81_RS10220 or ACZ81_RS15925 or ACZ81_RS17795 or ACZ81_RS15625

35. L-Histidinol:NAD+ oxidoreductase, EC 1.1.1.23
   H2O + 2 NAD + L-Histidinol <-> 2 NADH + 3 H+ + L-Histidine  (cytosol_0)
   Genes: ACZ81_RS12710

36. Gly-Leu aminopeptidase, EC 3.4.11.2
   H2O + Gly-Leu <-> Glycine + L-Leucine  (cytosol_0)
   Genes: ACZ81_RS04825 or ACZ81_RS10220 or ACZ81_RS11945 or ACZ81_RS17795 or ACZ81_RS15625 or ACZ81_RS15925

37. Guanidinoacetate amidohydrolase, EC 3.5.3.2
   H2O + Glycocyamine <-> Glycine + Urea  (cytosol_0)
   Genes: ACZ81_RS08435

38. Glutathione poly4 glutamyl cysteinylglycine 4 glutamylcysteinyltransferase, EC 2.3.2.15
   GSH + [Glu(-Cys)]n-Gly <-> Glycine + [Glu(-Cys)]n+1-Gly  (cytosol_0)
   Genes: ACZ81_RS01825 or ACZ81_RS02395 or ACZ81_RS11015

39. Glycodeoxycholate amidohydrolase, EC 3.5.1.24
   H2O + Glycodeoxycholate <-> Glycine + Deoxycholate  (cytosol_0)
   Genes: ACZ81_RS18315 or ACZ81_RS15335

40. methionyl aminopeptidase
   H2O + gly-asn-L <-> Glycine + L-Asparagine  (cytosol_0)
   Genes: ACZ81_RS15925 or ACZ81_RS15625 or ACZ81_RS17795 or ACZ81_RS11945 or ACZ81_RS04825 or ACZ81_RS10220

41. Taurodeoxycholate amidohydrolase, EC 3.5.1.24
   H2O + Taurodeoxycholate <-> Taurine + Deoxycholate  (cytosol_0)
   Genes: ACZ81_RS15335 or ACZ81_RS18315

42. thiazole phosphate synthesis
   ATP + L-Tyrosine + L-Cysteine + 1-deoxy-D-xylulose5-phosphate -> H2O + CO2 + PPi + AMP + L-Alanine + 2 H+ + 4-Methyl-5--2-phosphoethyl-thiazole + 4-Hydroxy-benzylalcohol  (cytosol_0)
   Genes: ACZ81_RS00485 or ACZ81_RS13515

43. L phenylalanine tetrahydrobiopterin oxygen oxidoreductase4 hydroxylating, EC 1.14.16.1
   O2 + L-Phenylalanine + Tetrahydrobiopterin -> L-Tyrosine + 4a-Hydroxytetrahydrobiopterin  (cytosol_0)
   Genes: ACZ81_RS05480

44. 4a-hydroxytetrahydrobiopterin hydro-lyase, EC 4.2.1.96
   4a-Hydroxytetrahydrobiopterin <-> H2O + Dihydrobiopterin  (cytosol_0)
   Genes: ACZ81_RS08725

45. FACOAL160(ISO), EC 6.2.1.3
   ATP + CoA + fa6 -> PPi + AMP + fa6coa  (cytosol_0)
   Genes: ACZ81_RS11530 or ACZ81_RS12340 or ACZ81_RS12595 or ACZ81_RS16200 or ACZ81_RS03410 or ACZ81_RS03600

46. isohexadecanoyl-1-acylglycerol-3-phosphate O-acyltransferase, EC 2.3.1.51
   fa6coa + 1-isohexadecanoyl-sn-glycerol 3-phosphate -> CoA + H+ + 1,2-diisohexadecanoyl-sn-glycerol 3-phosphate  (cytosol_0)
   Genes: ACZ81_RS11055

47. isohexadecanoyl-phosphatidate cytidylyltransferase, EC 2.7.7.41
   CTP + 1,2-diisohexadecanoyl-sn-glycerol 3-phosphate -> PPi + H+ + CDP-1,2-diisohexadecanoylglycerol  (cytosol_0)
   Genes: ACZ81_RS04855

48. isohexadecanoyl-CDPdiacylglycerol-serine O-phosphatidyltransferase, EC 2.7.8.8
   L-Serine + CDP-1,2-diisohexadecanoylglycerol -> CMP + 2 H+ + Diisohexadecanoylphosphatidylserine  (cytosol_0)
   Genes: ACZ81_RS12875

49. isohexadecanoyl-phosphatidylserine decarboxylase, EC 4.1.1.65
   2 H+ + Diisohexadecanoylphosphatidylserine -> CO2 + Diisohexadecanoylphosphatidylethanolamine  (cytosol_0)
   Genes: ACZ81_RS02180

50. isohexadecanoyl-CDPdiacylglycerol:sn-glycerol-3-phosphate 3-phosphatidyltransferase, EC 2.7.8.5
   Glycerol-3-phosphate + CDP-1,2-diisohexadecanoylglycerol <-> CMP + Diisohexadecanoylphosphatidylglycerophosphate  (cytosol_0)
   Genes: ACZ81_RS10490

51. isohexadecanoyl-Phosphatidylglycerophosphate phosphohydrolase, EC 3.1.3.27
   H2O + Diisohexadecanoylphosphatidylglycerophosphate -> Phosphate + H+ + Diisohexadecanoylphosphatidylglycerol  (cytosol_0)
   Genes: ACZ81_RS13010

52. isohexadecanoyl-glycerol-3-phosphate O-acyltransferase, EC 2.3.1.15
   Glycerol-3-phosphate + fa6coa -> CoA + 1-isohexadecanoyl-sn-glycerol 3-phosphate  (cytosol_0)
   Genes: ACZ81_RS19590

53. 14-methyl-pentadecanoyl-ACP:[acyl-carrier-protein] transferase, EC 2.3.1.0
   CoA + 2 H+ + 14-methyl-pentadecanoyl-ACP <-> fa6coa + ACP  (cytosol_0)
   Genes: ACZ81_RS08560

54. Acyl carrier protein acetyltransferase
   CoA + Myristoyl-ACP <-> Myristoyl-CoA + ACP  (cytosol_0)
   Genes: ACZ81_RS08560

55. myristoyl CoA hydrolase, EC 3.1.2.2
   H2O + Myristoyl-CoA -> CoA + H+ + Myristic acid  (cytosol_0)
   Genes: ACZ81_RS10170

56. Lysophospholipase L2 (2-acylglycerophosphoethanolamine, n-C14:0), EC 3.1.1.5
   H2O + 2-Acyl-sn-glycero-3-phosphoethanolamine tetradecanoyl <-> H+ + Glycerophosphoethanolamine + Myristic acid  (cytosol_0)
   Genes: ACZ81_RS02100 or ACZ81_RS14850 or ACZ81_RS06225

57. Lysophospholipase L1 (2-acylglycerophosphoethanolamine, n-C16:1) (periplasm), EC 3.1.1.5
   H2O + 1-Acyl-sn-glycero-3-phosphoethanolamine hexadec-9-enoyl <-> H+ + Glycerophosphoethanolamine + hexadecenoate  (cytosol_0)
   Genes: ACZ81_RS06225 or ACZ81_RS14850 or ACZ81_RS02100

58. Lysophospholipase L2 (2-acylglycerophosphoethanolamine, n-C12:0), EC 3.1.1.5
   H2O + 2-Acyl-sn-glycero-3-phosphoethanolamine dodecanoyl <-> H+ + Glycerophosphoethanolamine + ddca  (cytosol_0)
   Genes: ACZ81_RS06225 or ACZ81_RS02100 or ACZ81_RS14850

59. Lysophospholipase L1 (2-acylglycerophosphoethanolamine, n-C18:1) (periplasm), EC 3.1.1.5
   H2O + L-2-Lysophosphatidylethanolamine <-> H+ + Glycerophosphoethanolamine + octadecenoate  (cytosol_0)
   Genes: ACZ81_RS14850 or ACZ81_RS02100 or ACZ81_RS06225

60. Lysophospholipase L2 (2-acylglycerophosphoethanolamine, n-C16:0), EC 3.1.1.5
   H2O + 2-Acyl-sn-glycero-3-phosphoethanolamine (n-C16:0) <-> H+ + Palmitate + Glycerophosphoethanolamine  (cytosol_0)
   Genes: ACZ81_RS06225 or ACZ81_RS02100 or ACZ81_RS14850

61. Lysophospholipase L1 (2-acylglycerophosphotidate, n-C16:0) (periplasm), EC 3.1.1.5
   H2O + 1-hexadecanoyl-sn-glycerol 3-phosphate <-> 2 H+ + Glycerol-3-phosphate + Palmitate  (cytosol_0)
   Genes: ACZ81_RS06225 or ACZ81_RS02100 or ACZ81_RS14850

62. glycerol-3-phosphate dehydrogenase (menaquinone-8), EC 1.1.99.5
   Glycerol-3-phosphate + Menaquinone 8 -> Glycerone-phosphate + Menaquinol 8  (cytosol_0)
   Genes: ACZ81_RS01025

63. sn-glycerol 3-phosphate:ubiquinone oxidoreductase, EC 1.1.5.3
   Glycerol-3-phosphate + Q <-> Glycerone-phosphate + QH2  (cytosol_0)
   Genes: ACZ81_RS01025

64. sn-glycerol 3-phosphate:quinone oxidoreductase, EC 1.1.5.3
   Glycerol-3-phosphate + Chinone <-> Glycerone-phosphate + Quinol  (cytosol_0)
   Genes: ACZ81_RS01025

65. Glycerone phosphate phosphohydrolase (alkaline optimum), EC 3.1.3.1, 3.1.3.2
   H2O + Glycerone-phosphate -> Phosphate + Glycerone  (cytosol_0)
   Genes: ACZ81_RS11835 or ACZ81_RS13675 or ACZ81_RS14895

66. fumarate reductase, EC 1.3.99.1
   Fumarate + Menaquinol 8 <-> Succinate + Menaquinone 8  (cytosol_0)
   Genes: ACZ81_RS09780 or ACZ81_RS09790 or ACZ81_RS09785 or ACZ81_RS09775

67. fumarate reductase, EC 1.3.99.1
   Fumarate + 2-Demethylmenaquinol 8 <-> Succinate + 2-Demethylmenaquinone 8  (cytosol_0)
   Genes: ACZ81_RS09790 or ACZ81_RS09780 or ACZ81_RS09775 or ACZ81_RS09785

68. quinone reductase, EC 1.6.5.2, 1.6.5.3
   NADH + H+ + 2-Demethylmenaquinone 8 -> NAD + 2-Demethylmenaquinol 8  (cytosol_0)
   Genes: ACZ81_RS18785

69. NADH dehydrogenase (menaquinone-8 & 0 protons), EC 1.6.5.3
   NADH + H+ + Menaquinone 8 -> NAD + Menaquinol 8  (cytosol_0)
   Genes: ACZ81_RS18785

70. L-Lactate dehydrogenase (menaquinone), EC 1.1.2.3
   L-Lactate + Menaquinone 8 -> Pyruvate + Menaquinol 8  (cytosol_0)
   Genes: ACZ81_RS16055 or ACZ81_RS17970

71. isopentadecanoyl-CDPdiacylglycerol:sn-glycerol-3-phosphate 3-phosphatidyltransferase, EC 2.7.8.5
   Glycerol-3-phosphate + CDP-1,2-diisopentadecanoylglycerol <-> CMP + Diisopentadecanoylphosphatidylglycerophosphate  (cytosol_0)
   Genes: ACZ81_RS10490

72. isopentadecanoyl-Phosphatidylglycerophosphate phosphohydrolase, EC 3.1.3.27
   H2O + Diisopentadecanoylphosphatidylglycerophosphate -> Phosphate + H+ + Diisopentadecanoylphosphatidylglycerol  (cytosol_0)
   Genes: ACZ81_RS13010

73. anteisopentadecanoyl-glycerol-3-phosphate O-acyltransferase, EC 2.3.1.15
   Glycerol-3-phosphate + fa4coa -> CoA + 1-anteisopentadecanoyl-sn-glycerol 3-phosphate  (cytosol_0)
   Genes: ACZ81_RS19590

74. anteisopentadecanoyl-1-acylglycerol-3-phosphate O-acyltransferase, EC 2.3.1.51
   fa4coa + 1-anteisopentadecanoyl-sn-glycerol 3-phosphate -> CoA + H+ + 1,2-dianteisopentadecanoyl-sn-glycerol 3-phosphate  (cytosol_0)
   Genes: ACZ81_RS11055

75. anteisopentadecanoyl-phosphatidate cytidylyltransferase, EC 2.7.7.41
   CTP + 1,2-dianteisopentadecanoyl-sn-glycerol 3-phosphate -> PPi + H+ + CDP-1,2-dianteisopentadecanoylglycerol  (cytosol_0)
   Genes: ACZ81_RS04855

76. anteisopentadecanoyl-CDPdiacylglycerol-serine O-phosphatidyltransferase, EC 2.7.8.8
   L-Serine + CDP-1,2-dianteisopentadecanoylglycerol -> CMP + 2 H+ + Dianteisopentadecanoylphosphatidylserine  (cytosol_0)
   Genes: ACZ81_RS12875

77. anteisopentadecanoyl-phosphatidylserine decarboxylase, EC 4.1.1.65
   2 H+ + Dianteisopentadecanoylphosphatidylserine -> CO2 + Dianteisopentadecanoylphosphatidylethanolamine  (cytosol_0)
   Genes: ACZ81_RS02180

78. anteisopentadecanoyl-CDPdiacylglycerol:sn-glycerol-3-phosphate 3-phosphatidyltransferase, EC 2.7.8.5
   Glycerol-3-phosphate + CDP-1,2-dianteisopentadecanoylglycerol <-> CMP + Dianteisopentadecanoylphosphatidylglycerophosphate  (cytosol_0)
   Genes: ACZ81_RS10490

79. anteisopentadecanoyl-Phosphatidylglycerophosphate phosphohydrolase, EC 3.1.3.27
   H2O + Dianteisopentadecanoylphosphatidylglycerophosphate -> Phosphate + H+ + Dianteisopentadecanoylphosphatidylglycerol  (cytosol_0)
   Genes: ACZ81_RS13010

80. anteisopentadecanoyl-Diacylglycerol kinase, EC 2.7.1.107
   ATP + 1,2-Dianteisopentadecanoyl-sn-glycerol <-> ADP + 1,2-dianteisopentadecanoyl-sn-glycerol 3-phosphate  (cytosol_0)
   Genes: ACZ81_RS10335 or ACZ81_RS03960

81. isoheptadecanoyl-glycerol-3-phosphate O-acyltransferase, EC 2.3.1.15
   Glycerol-3-phosphate + fa11coa -> CoA + 1-isoheptadecanoyl-sn-glycerol 3-phosphate  (cytosol_0)
   Genes: ACZ81_RS19590

82. isoheptadecanoyl-1-acylglycerol-3-phosphate O-acyltransferase, EC 2.3.1.51
   fa11coa + 1-isoheptadecanoyl-sn-glycerol 3-phosphate -> CoA + H+ + 1,2-diisoheptadecanoyl-sn-glycerol 3-phosphate  (cytosol_0)
   Genes: ACZ81_RS11055

83. isoheptadecanoyl-Diacylglycerol kinase, EC 2.7.1.107
   ATP + 1,2-Diisoheptadecanoyl-sn-glycerol <-> ADP + 1,2-diisoheptadecanoyl-sn-glycerol 3-phosphate  (cytosol_0)
   Genes: ACZ81_RS03960 or ACZ81_RS10335

84. isoheptadecanoyl-phosphatidate cytidylyltransferase, EC 2.7.7.41
   CTP + 1,2-diisoheptadecanoyl-sn-glycerol 3-phosphate -> PPi + H+ + CDP-1,2-diisoheptadecanoylglycerol  (cytosol_0)
   Genes: ACZ81_RS04855

85. isoheptadecanoyl-CDPdiacylglycerol-serine O-phosphatidyltransferase, EC 2.7.8.8
   L-Serine + CDP-1,2-diisoheptadecanoylglycerol -> CMP + 2 H+ + Diisoheptadecanoylphosphatidylserine  (cytosol_0)
   Genes: ACZ81_RS12875

86. isoheptadecanoyl-phosphatidylserine decarboxylase, EC 4.1.1.65
   2 H+ + Diisoheptadecanoylphosphatidylserine -> CO2 + Diisoheptadecanoylphosphatidylethanolamine  (cytosol_0)
   Genes: ACZ81_RS02180

87. isoheptadecanoyl-CDPdiacylglycerol:sn-glycerol-3-phosphate 3-phosphatidyltransferase, EC 2.7.8.5
   Glycerol-3-phosphate + CDP-1,2-diisoheptadecanoylglycerol <-> CMP + Diisoheptadecanoylphosphatidylglycerophosphate  (cytosol_0)
   Genes: ACZ81_RS10490

88. isoheptadecanoyl-Phosphatidylglycerophosphate phosphohydrolase, EC 3.1.3.27
   H2O + Diisoheptadecanoylphosphatidylglycerophosphate -> Phosphate + H+ + Diisoheptadecanoylphosphatidylglycerol  (cytosol_0)
   Genes: ACZ81_RS13010

89. Lysophospholipase L2 (2-acylglycerophosphotidate, n-C12:0), EC 3.1.1.5
   H2O + 2-dodecanoyl-sn-glycerol 3-phosphate <-> 2 H+ + Glycerol-3-phosphate + ddca  (cytosol_0)
   Genes: ACZ81_RS02100 or ACZ81_RS14850 or ACZ81_RS06225

90. Lysophospholipase L1 (2-acylglycerophosphotidate, n-C12:0) (periplasm), EC 3.1.1.5
   H2O + 1-dodecanoyl-sn-glycerol 3-phosphate <-> H+ + Glycerol-3-phosphate + ddca  (cytosol_0)
   Genes: ACZ81_RS14850 or ACZ81_RS02100 or ACZ81_RS06225

91. Lysophospholipase L2 (2-acylglycerophosphotidate, n-C18:1), EC 3.1.1.5
   H2O + 2-octadec-11-enoyl-sn-glycerol 3-phosphate <-> 2 H+ + Glycerol-3-phosphate + octadecenoate  (cytosol_0)
   Genes: ACZ81_RS02100 or ACZ81_RS14850 or ACZ81_RS06225

92. Lysophospholipase L1 (2-acylglycerophosphotidate, n-C18:1) (periplasm), EC 3.1.1.5
   H2O + 1-octadec-11-enoyl-sn-glycerol 3-phosphate <-> 2 H+ + Glycerol-3-phosphate + octadecenoate  (cytosol_0)
   Genes: ACZ81_RS14850 or ACZ81_RS02100 or ACZ81_RS06225

93. glycerol-3-phosphate acyltransferase (C18:0), EC 2.3.1.15
   H+ + Glycerol-3-phosphate + Octadecanoyl-ACP -> ACP + 1-octadecanoyl-sn-glycerol 3-phosphate  (cytosol_0)
   Genes: ACZ81_RS19590

94. stearyl-ACP:[acyl-carrier-protein] transferase, EC 2.3.1.3
   CoA + H+ + Octodecanoyl-ACP <-> strcoa + ACP  (cytosol_0)
   Genes: ACZ81_RS08560

95. stearoyl-1-acylglycerol-3-phosphate O-acyltransferase, EC 2.3.1.51
   H+ + strcoa + 1-octadecanoyl-sn-glycerol 3-phosphate -> CoA + 1,2-dioctadecanoyl-sn-glycerol 3-phosphate  (cytosol_0)
   Genes: ACZ81_RS11055

96. CDP-diacylglycerol synthetase (n-C18:0), EC 2.7.7.41
   CTP + 1,2-dioctadecanoyl-sn-glycerol 3-phosphate -> PPi + H+ + CDP-1,2-dioctadecanoylglycerol  (cytosol_0)
   Genes: ACZ81_RS04855

97. Phosphatidylserine syntase (n-C18:0), EC 2.7.8.8
   L-Serine + CDP-1,2-dioctadecanoylglycerol -> CMP + 2 H+ + phosphatidylserine dioctadecanoyl  (cytosol_0)
   Genes: ACZ81_RS12875

98. Phosphatidylserine decarboxylase (n-C18:0), EC 4.1.1.65
   2 H+ + phosphatidylserine dioctadecanoyl -> CO2 + phosphatidylethanolamine dioctadecanoyl  (cytosol_0)
   Genes: ACZ81_RS02180

99. Phosphatidylglycerol synthase (n-C18:0), EC 2.7.8.5
   Glycerol-3-phosphate + CDP-1,2-dioctadecanoylglycerol <-> CMP + Phosphatidylglycerophosphate dioctadecanoyl  (cytosol_0)
   Genes: ACZ81_RS10490

100. phosphatidylglycerol phosphate phosphatase (n-C18:0), EC 3.1.3.27
   H2O + Phosphatidylglycerophosphate dioctadecanoyl -> Phosphate + H+ + Phosphatidylglycerol dioctadecanoyl  (cytosol_0)
   Genes: ACZ81_RS13010

101. 13-methyl-tetra-decanoyl-ACP:[acyl-carrier-protein] transferase, EC 2.3.1.0
   CoA + 2 H+ + 13-methyl-tetra-decanoyl-ACP <-> fa3coa + ACP  (cytosol_0)
   Genes: ACZ81_RS08560

102. isopentadecanoyl-glycerol-3-phosphate O-acyltransferase, EC 2.3.1.15
   Glycerol-3-phosphate + fa3coa -> CoA + 1-isopentadecanoyl-sn-glycerol 3-phosphate  (cytosol_0)
   Genes: ACZ81_RS19590

103. isopentadecanoyl-1-acylglycerol-3-phosphate O-acyltransferase, EC 2.3.1.51
   fa3coa + 1-isopentadecanoyl-sn-glycerol 3-phosphate -> CoA + H+ + 1,2-diisopentadecanoyl-sn-glycerol 3-phosphate  (cytosol_0)
   Genes: ACZ81_RS11055

104. isopentadecanoyl-Diacylglycerol kinase, EC 2.7.1.107
   ATP + 1,2-Diisopentadecanoyl-sn-glycerol <-> ADP + 1,2-diisopentadecanoyl-sn-glycerol 3-phosphate  (cytosol_0)
   Genes: ACZ81_RS10335 or ACZ81_RS03960

105. isopentadecanoyl-phosphatidate cytidylyltransferase, EC 2.7.7.41
   CTP + 1,2-diisopentadecanoyl-sn-glycerol 3-phosphate -> PPi + H+ + CDP-1,2-diisopentadecanoylglycerol  (cytosol_0)
   Genes: ACZ81_RS04855

106. isopentadecanoyl-CDPdiacylglycerol-serine O-phosphatidyltransferase, EC 2.7.8.8
   L-Serine + CDP-1,2-diisopentadecanoylglycerol -> CMP + 2 H+ + Diisopentadecanoylphosphatidylserine  (cytosol_0)
   Genes: ACZ81_RS12875

107. isopentadecanoyl-phosphatidylserine decarboxylase, EC 4.1.1.65
   2 H+ + Diisopentadecanoylphosphatidylserine -> CO2 + Diisopentadecanoylphosphatidylethanolamine  (cytosol_0)
   Genes: ACZ81_RS02180

108. acyl-[acyl-carrier-protein] synthetase  (n-C16:1), EC 6.2.1.20
   ATP + ACP + hexadecenoate -> PPi + AMP + 2 H+ + Hexadecenoyl-ACP  (cytosol_0)
   Genes: ACZ81_RS05120 or ACZ81_RS08570

109. 1-hexadec-7-enoyl-sn-glycerol 3-phosphate O-acyltransferase (n-C16:1), EC 2.3.1.51
   H+ + Hexadecenoyl-ACP + 1-hexadec-9-enoyl-sn-glycerol 3-phosphate -> ACP + 1,2-dihexadec-9-enoyl-sn-glycerol 3-phosphate  (cytosol_0)
   Genes: ACZ81_RS11055

110. 2-methylbutanoyl-CoA:[acyl-carrier-protein] transferase, EC 2.3.1.0
   2-Methylbutyryl-CoA + ACP <-> CoA + H+ + 2-methylbutyryl-ACP  (cytosol_0)
   Genes: ACZ81_RS08560

111. 4-methyl-3-oxo-hexanoyl-ACP:malonyl-[acyl-carrier-protein] C-acyltransferase (decarboxylating), EC 2.3.1.0
   Malonyl-acyl-carrierprotein- + 2-methylbutyryl-ACP -> CO2 + ACP + 4-methyl-3-oxo-hexanoyl-ACP  (cytosol_0)
   Genes: ACZ81_RS08575 or ACZ81_RS05115 or ACZ81_RS08555

112. 2-methylpropionyl-CoA:[acyl-carrier-protein] transferase, EC 2.3.1.0
   Isobutyryl-CoA + ACP <-> CoA + H+ + isobutyryl-ACP  (cytosol_0)
   Genes: ACZ81_RS08560

113. 2-methylpropionyl-ACP:malonyl-[acyl-carrier-protein] C-acyltransferase (decarboxylating), EC 2.3.1.0
   Malonyl-acyl-carrierprotein- + isobutyryl-ACP -> CO2 + ACP + 4-methyl-3-oxo-pentanoyl-ACP  (cytosol_0)
   Genes: ACZ81_RS08575 or ACZ81_RS05115 or ACZ81_RS08555

114. 14-methyl-hexa-decanoyl-ACP:[acyl-carrier-protein] transferase, EC 2.3.1.0
   CoA + 2 H+ + 14-methyl-hexa-decanoyl-ACP <-> fa12coa + ACP  (cytosol_0)
   Genes: ACZ81_RS08560

115. anteisoheptadecanoyl-1-acylglycerol-3-phosphate O-acyltransferase, EC 2.3.1.51
   fa12coa + 1-anteisoheptadecanoyl-sn-glycerol 3-phosphate -> CoA + H+ + 1,2-dianteisoheptadecanoyl-sn-glycerol 3-phosphate  (cytosol_0)
   Genes: ACZ81_RS11055

116. anteisoheptadecanoyl-Diacylglycerol kinase, EC 2.7.1.107
   ATP + 1,2-Dianteisoheptadecanoyl-sn-glycerol <-> ADP + 1,2-dianteisoheptadecanoyl-sn-glycerol 3-phosphate  (cytosol_0)
   Genes: ACZ81_RS03960 or ACZ81_RS10335

117. anteisoheptadecanoyl-phosphatidate cytidylyltransferase, EC 2.7.7.41
   CTP + 1,2-dianteisoheptadecanoyl-sn-glycerol 3-phosphate -> PPi + H+ + CDP-1,2-dianteisoheptadecanoylglycerol  (cytosol_0)
   Genes: ACZ81_RS04855

118. anteisoheptadecanoyl-CDPdiacylglycerol-serine O-phosphatidyltransferase, EC 2.7.8.8
   L-Serine + CDP-1,2-dianteisoheptadecanoylglycerol -> CMP + 2 H+ + Dianteisoheptadecanoylphosphatidylserine  (cytosol_0)
   Genes: ACZ81_RS12875

119. anteisoheptadecanoyl-phosphatidylserine decarboxylase, EC 4.1.1.65
   2 H+ + Dianteisoheptadecanoylphosphatidylserine -> CO2 + Dianteisoheptadecanoylphosphatidylethanolamine  (cytosol_0)
   Genes: ACZ81_RS02180

120. anteisoheptadecanoyl-CDPdiacylglycerol:sn-glycerol-3-phosphate 3-phosphatidyltransferase, EC 2.7.8.5
   Glycerol-3-phosphate + CDP-1,2-dianteisoheptadecanoylglycerol <-> CMP + Dianteisoheptadecanoylphosphatidylglycerophosphate  (cytosol_0)
   Genes: ACZ81_RS10490

121. anteisoheptadecanoyl-Phosphatidylglycerophosphate phosphohydrolase, EC 3.1.3.27
   H2O + Dianteisoheptadecanoylphosphatidylglycerophosphate -> Phosphate + H+ + Dianteisoheptadecanoylphosphatidylglycerol  (cytosol_0)
   Genes: ACZ81_RS13010

122. anteisoheptadecanoyl-glycerol-3-phosphate O-acyltransferase, EC 2.3.1.15
   Glycerol-3-phosphate + fa12coa -> CoA + 1-anteisoheptadecanoyl-sn-glycerol 3-phosphate  (cytosol_0)
   Genes: ACZ81_RS19590

123. laurate acyl carrier protein ligase, EC 6.2.1.20
   ATP + ddca + ACP -> PPi + AMP + H+ + Dodecanoyl-ACP  (cytosol_0)
   Genes: ACZ81_RS05120 or ACZ81_RS08570

124. 1-tetradecanoyl-sn-glycerol 3-phosphate O-acyltransferase (n-C12:0), EC 2.3.1.51
   H+ + Dodecanoyl-ACP + 1-dodecanoyl-sn-glycerol 3-phosphate -> ACP + 1,2-didodecanoyl-sn-glycerol 3-phosphate  (cytosol_0)
   Genes: ACZ81_RS11055

125. 12-methyl-tetra-decanoyl-ACP:[acyl-carrier-protein] transferase, EC 2.3.1.0
   CoA + 2 H+ + 12-methyl-tetra-decanoyl-ACP <-> fa4coa + ACP  (cytosol_0)
   Genes: ACZ81_RS08560

126. 12-methyl-tridecanoyl-ACP:[acyl-carrier-protein] transferase, EC 2.3.1.0
   CoA + 2 H+ + 12-methyl-tridecanoyl-ACP <-> fa1coa + ACP  (cytosol_0)
   Genes: ACZ81_RS08560

127. isotetradecanoyl-1-acylglycerol-3-phosphate O-acyltransferase, EC 2.3.1.51
   fa1coa + 1-isotetradecanoyl-sn-glycerol 3-phosphate -> CoA + H+ + 1,2-diisotetradecanoyl-sn-glycerol 3-phosphate  (cytosol_0)
   Genes: ACZ81_RS11055

128. isotetradecanoyl-phosphatidate cytidylyltransferase, EC 2.7.7.41
   CTP + 1,2-diisotetradecanoyl-sn-glycerol 3-phosphate -> PPi + H+ + CDP-1,2-diisotetradecanoylglycerol  (cytosol_0)
   Genes: ACZ81_RS04855

129. isotetradecanoyl-CDPdiacylglycerol-serine O-phosphatidyltransferase, EC 2.7.8.8
   L-Serine + CDP-1,2-diisotetradecanoylglycerol -> CMP + 2 H+ + Diisotetradecanoylphosphatidylserine  (cytosol_0)
   Genes: ACZ81_RS12875

130. isotetradecanoyl-phosphatidylserine decarboxylase, EC 4.1.1.65
   2 H+ + Diisotetradecanoylphosphatidylserine -> CO2 + Diisotetradecanoylphosphatidylethanolamine  (cytosol_0)
   Genes: ACZ81_RS02180

131. isotetradecanoyl-CDPdiacylglycerol:sn-glycerol-3-phosphate 3-phosphatidyltransferase, EC 2.7.8.5
   Glycerol-3-phosphate + CDP-1,2-diisotetradecanoylglycerol <-> CMP + Diisotetradecanoylphosphatidylglycerophosphate  (cytosol_0)
   Genes: ACZ81_RS10490